Transport, extracellular in an organism or community that the file does not name
Subsystem of bin9.mdl (vicru93/Community-scale-metabolic-modelling-in-AD), a genome-scale metabolic model of an organism or community that the file does not name. It holds 14 reactions and 10 genes.
The model file names no subsystems; reactions are grouped by the subsystem or pathway that their identifiers have in BiGG, VMH, KEGG or MetaCyc, so a group may be only a fragment of its pathway.

1. Na+/Proline-L symporter (rxn05221_c0)
   L-Proline [extracellular space] + Na+ [extracellular space] ⇌ L-Proline [cytosol] + Na+ [cytosol]
   Genes: bin9_IDBA_re-assembly_contigs.fa_assembly.RAST.CDS.903 and bin9_IDBA_re-assembly_contigs.fa_assembly.RAST.CDS.903_mRNA

2. Ammonia transport via diffusion (rxn05466_c0)
   NH3 [extracellular space] ⇌ NH3 [cytosol]
   Genes: bin9_IDBA_re-assembly_contigs.fa_assembly.RAST.CDS.313 and bin9_IDBA_re-assembly_contigs.fa_assembly.RAST.CDS.313_mRNA

3. potassium irreversible transport via proton symporter (rxn05595_c0), EC 2.A.37.-.-
   H+ [extracellular space] + K+ [extracellular space] ⇌ H+ [cytosol] + K+ [cytosol]
   Genes: (bin9_IDBA_re-assembly_contigs.fa_assembly.RAST.CDS.1517 and bin9_IDBA_re-assembly_contigs.fa_assembly.RAST.CDS.1517_mRNA) or (bin9_IDBA_re-assembly_contigs.fa_assembly.RAST.CDS.1516_mRNA and bin9_IDBA_re-assembly_contigs.fa_assembly.RAST.CDS.1516)

4. Inorganic phosphate transporter (rxn05312_c0), EC 2.A.20.-.-
   Phosphate [cytosol] + H+ [cytosol] → Phosphate [extracellular space] + H+ [extracellular space]
   Genes: bin9_IDBA_re-assembly_contigs.fa_assembly.RAST.CDS.621_mRNA and bin9_IDBA_re-assembly_contigs.fa_assembly.RAST.CDS.621

5. pyruvate reversible transport via proton symport (rxn05469_c0)
   Pyruvate [extracellular space] + H+ [extracellular space] ⇌ Pyruvate [cytosol] + H+ [cytosol]

6. H2Ot5 (rxn05319_c0)
   H2O [extracellular space] ⇌ H2O [cytosol]

7. Methanol diffusion (rxn10570_c0)
   Methanol [extracellular space] ⇌ Methanol [cytosol]

8. CO2 transporter via diffusion (rxn05467_c0)
   CO2 [extracellular space] ⇌ CO2 [cytosol]

9. ethanol transport via diffusion (extracellular to periplasm) (rxn08428_c0)
   Ethanol [cytosol] ⇌ Ethanol [extracellular space]

10. acetaldehyde transport via diffusion (extracellular to periplasm) (rxn08032_c0)
   Acetaldehyde [cytosol] ⇌ Acetaldehyde [extracellular space]

11. h2s transport (periplasm) (rxn08689_c0)
   H2S [cytosol] ⇌ H2S [extracellular space]

12. glycine transport in/out via proton symport (rxn05582_c0), EC 2.A.3.1.-
   Glycine [extracellular space] + H+ [extracellular space] → Glycine [cytosol] + H+ [cytosol]

13. Thiamine transporter (rxn09657_c0)
   H+ [extracellular space] + Thiamin [extracellular space] → H+ [cytosol] + Thiamin [cytosol]

14. NADP transporter (rxn13360_c0)
   NADP [extracellular space] → NADP [cytosol]

Genes: bin9_IDBA_re-assembly_contigs.fa_assembly.RAST.CDS.903, bin9_IDBA_re-assembly_contigs.fa_assembly.RAST.CDS.903_mRNA, bin9_IDBA_re-assembly_contigs.fa_assembly.RAST.CDS.313, bin9_IDBA_re-assembly_contigs.fa_assembly.RAST.CDS.313_mRNA, bin9_IDBA_re-assembly_contigs.fa_assembly.RAST.CDS.1517, bin9_IDBA_re-assembly_contigs.fa_assembly.RAST.CDS.1517_mRNA, bin9_IDBA_re-assembly_contigs.fa_assembly.RAST.CDS.1516_mRNA, bin9_IDBA_re-assembly_contigs.fa_assembly.RAST.CDS.1516, bin9_IDBA_re-assembly_contigs.fa_assembly.RAST.CDS.621_mRNA, bin9_IDBA_re-assembly_contigs.fa_assembly.RAST.CDS.621